Path2Models BMID000000140878: Butanoate metabolism
Organism: Eggerthella lenta (strain ATCC 25559 / DSM 2243 / JCM 9979 / NCTC 11813 / VPI 0255)
9 reactions and 28 genes.
The model assigns no subsystems; reactions are grouped by the KEGG pathway of their KEGG reaction, so a group may be only a fragment of its pathway. Arrows are two-way because the pipeline did not curate directions.

reaction | equation | compartment | EC | gene rule | PMID
L-glutamate 1-carboxy-lyase (4-aminobutanoate-forming) | H(+) + L-glutamate <=> CO(2) + 4-aminobutanoate | intracellular | 4.1.1.15, 4.1.1.19 | Elen_0149 or MetaCyc_GHWY_158_MONOMER | -
pyruvate:ferredoxin 2-oxidoreductase (CoA-acetylating) | H(+) + CO(2) + reduced ferredoxin + acetyl-CoA(4-) <=> CoA + oxidized ferredoxin + pyruvate | intracellular | 1.2.7.-, 1.2.7.1 | Elen_0417 or Elen_0418 or Elen_2143 or MetaCyc_GHWY_63_MONOMER or MetaCyc_GHWY_425_MONOMER or MetaCyc_GHWY_1607_MONOMER or MetaCyc_GHWY_1727_MONOMER or MetaCyc_GHWY_2190_MONOMER | -
pyruvate:pyruvate acetaldehydetransferase (decarboxylating) | H(+) + 2 pyruvate <=> CO(2) + 2-acetyllactate | intracellular | 2.2.1.6, 4.1.3.18 | Elen_1876 or Elen_1877 or MetaCyc_GHWY_1905_MONOMER or MetaCyc_GHWY_1906_MONOMER | -
Acetyl-CoA:formate C-acetyltransferase | CoA + pyruvate <=> acetyl-CoA(4-) + formate | intracellular | 1.97.1.4, 2.3.1.54 | Elen_0417 or Elen_0418 | -
R03544 | H(+) + NADH(2-) + butanal <=> butan-1-ol + NAD(+) | intracellular | 1.1.1.- | Elen_2911 | -
R03545 | H(+) + butanal + NADPH <=> butan-1-ol + NADP(+) | intracellular | 1.1.1.- | Elen_2911 | -
Succinate:ubiquinone oxidoreductase | succinate(2-) + Ubiquinone <=> Ubiquinol + fumarate(2-) | intracellular | 1.3.5.1 | Elen_0086 or Elen_0107 or Elen_0252 or Elen_0253 or Elen_0488 or Elen_2653 or Elen_2741 or Elen_2778 | -
(S)-3-Hydroxybutanoyl-CoA hydro-lyase | H2O + crotonoyl-CoA(4-) <=> (S)-3-hydroxybutanoyl-CoA(4-) | intracellular | 4.2.1.-, 4.2.1.116, 4.2.1.17, 4.2.1.55 | MetaCyc_GHWY_1854_MONOMER or MetaCyc_GHWY_1881_MONOMER or MetaCyc_GHWY_2936_MONOMER or MetaCyc_GHWY_3161_MONOMER | -
R03937 | 4 H(+) + H2O + trans-glutaconyl-CoA <=> 3 H(+) + 2-Hydroxyglutaryl-CoA | intracellular | 4.2.1.- | MetaCyc_GHWY_1714_MONOMER | -